A KEGG organism pathway
Organism: Dickeya dadantii 3937 (Prokaryotes > Bacteria > Enterobacteria > Dickeya) (part 2 of 2)
Projected from a reference pathway through KEGG orthologs, so not all of it need apply to this organism.

[Reaction sequence 11]
5. (R)-Pantoate + beta-Alanine => Pantothenate. ATP + (R)-Pantoate + beta-Alanine <=> AMP + Diphosphate + Pantothenate (R02473, EC 6.3.2.1). Catalysed by pantoate--beta-alanine ligase: panC (Dda3937_00516).

[Reaction sequence 12]
1. Pantothenate => D-4'-Phosphopantothenate. ATP + Pantothenate <=> ADP + D-4'-Phosphopantothenate (R03018, EC 2.7.1.33). Catalysed by type I pantothenate kinase: coaA (Dda3937_04218).
2. D-4'-Phosphopantothenate => (R)-4'-Phosphopantothenoyl-L-cysteine. CTP + D-4'-Phosphopantothenate + L-Cysteine <=> CMP + Diphosphate + (R)-4'-Phosphopantothenoyl-L-cysteine (R04231, EC 6.3.2.5). Catalysed by phosphopantothenoylcysteine decarboxylase / phosphopantothenate---cysteine ligase: dfp (Dda3937_03261).
3. (R)-4'-Phosphopantothenoyl-L-cysteine => Pantetheine 4'-phosphate. (R)-4'-Phosphopantothenoyl-L-cysteine <=> Pantetheine 4'-phosphate + CO2 (R03269, EC 4.1.1.36). Catalysed by phosphopantothenoylcysteine decarboxylase / phosphopantothenate---cysteine ligase: dfp.
4. Pantetheine 4'-phosphate => Dephospho-CoA. ATP + Pantetheine 4'-phosphate <=> Diphosphate + Dephospho-CoA (R03035, EC 2.7.7.3). Catalysed by pantetheine-phosphate adenylyltransferase: coaD (Dda3937_02031).
5. Dephospho-CoA => CoA. ATP + Dephospho-CoA <=> ADP + CoA (R00130, EC 2.7.1.24). Catalysed by dephospho-CoA kinase: coaE (Dda3937_02239).

[Reaction sequence 13]
1. Pimeloyl-[acyl-carrier protein] => 8-Amino-7-oxononanoate. Pimeloyl-[acyl-carrier protein] + L-Alanine <=> 8-Amino-7-oxononanoate + Acyl-carrier protein + CO2 (R10124, EC 2.3.1.47). Catalysed by 8-amino-7-oxononanoate synthase: bioF (Dda3937_03749).
2. New starting compound: Pimeloyl-CoA => 8-Amino-7-oxononanoate. Pimeloyl-CoA + L-Alanine <=> 8-Amino-7-oxononanoate + CoA + CO2 (R03210, EC 2.3.1.47). Catalysed by 8-amino-7-oxononanoate synthase: bioF.
3. 8-Amino-7-oxononanoate => 7,8-Diaminononanoate. S-Adenosyl-L-methionine + 8-Amino-7-oxononanoate <=> S-Adenosyl-4-methylthio-2-oxobutanoate + 7,8-Diaminononanoate (R03231, EC 2.6.1.62). Catalysed by adenosylmethionine---8-amino-7-oxononanoate aminotransferase: bioA (Dda3937_03747).
4. 7,8-Diaminononanoate => Dethiobiotin. ATP + 7,8-Diaminononanoate + CO2 <=> ADP + Orthophosphate + Dethiobiotin (R03182, EC 6.3.3.3). Catalysed by dethiobiotin synthetase: bioD (Dda3937_03751), ynfK (Dda3937_04131).
5. Dethiobiotin => Biotin. Dethiobiotin + Sulfur donor + 2 S-Adenosyl-L-methionine + 2 e- + 2 H+ <=> Biotin + 2 L-Methionine + 2 5'-Deoxyadenosine (R01078, EC 2.8.1.6). Catalysed by biotin synthase: bioB (Dda3937_03748).

[Reaction sequence 14]
1. GTP => (8S)-3',8-Cyclo-7,8-dihydroguanosine 5'-triphosphate. GTP + S-Adenosyl-L-methionine + Reduced acceptor <=> (8S)-3',8-Cyclo-7,8-dihydroguanosine 5'-triphosphate + 5'-Deoxyadenosine + L-Methionine + Acceptor (R09394, EC 4.1.99.22). Catalysed by GTP 3',8-cyclase: moaA (Dda3937_03761).
2. (8S)-3',8-Cyclo-7,8-dihydroguanosine 5'-triphosphate => Precursor Z. (8S)-3',8-Cyclo-7,8-dihydroguanosine 5'-triphosphate + H2O <=> Precursor Z + Diphosphate (R11372, EC 4.6.1.17). Catalysed by cyclic pyranopterin monophosphate synthase: moaC (Dda3937_03763).
3. Precursor Z => Molybdopterin. Precursor Z + 2 Thiocarboxy-[sulfur-carrier protein] <=> Molybdopterin + 2 Sulfur-carrier protein (R09395, EC 2.8.1.12). Catalysed by molybdopterin synthase catalytic subunit: moaE (Dda3937_03765).
4. Molybdopterin => Adenylated molybdopterin. ATP + Molybdopterin <=> Diphosphate + Adenylated molybdopterin (R09726, EC 2.7.7.75). Catalysed by molybdopterin adenylyltransferase: moaB (Dda3937_03762); molybdopterin adenylyltransferase: mog (Dda3937_00388).
5. Adenylated molybdopterin => Molybdoenzyme molybdenum cofactor. Adenylated molybdopterin + Molybdate <=> Molybdoenzyme molybdenum cofactor + AMP + H2O (R09735, EC 2.10.1.1). Catalysed by molybdopterin molybdotransferase: moeA (Dda3937_03740).

[Reaction sequence 15]
1. IMP => N6-(1,2-Dicarboxyethyl)-AMP. GTP + IMP + L-Aspartate <=> GDP + Orthophosphate + N6-(1,2-Dicarboxyethyl)-AMP (R01135, EC 6.3.4.4). Catalysed by adenylosuccinate synthase: purA (Dda3937_00429).
2. N6-(1,2-Dicarboxyethyl)-AMP => AMP. N6-(1,2-Dicarboxyethyl)-AMP <=> Fumarate + AMP (R01083, EC 4.3.2.2). Catalysed by adenylosuccinate lyase: Dda3937_00284, purB (Dda3937_02087).
3. AMP => ADP. ATP + AMP <=> 2 ADP (R00127, EC 2.7.4.3). Catalysed by adenylate kinase: adk (Dda3937_03287).
4. ADP => ATP. ATP + NDP <=> ADP + Nucleoside triphosphate (R00331, EC 2.7.4.6). Catalysed by nucleoside-diphosphate kinase: ndk.

[Reaction sequence 16]
1. Octanoyl-[acp] => [Lipoyl-carrier protein E2]-N6-octanoyl-L-lysine. Octanoyl-[acp] + Lipoyl-carrier protein E2 <=> [Lipoyl-carrier protein E2]-N6-octanoyl-L-lysine + Acyl-carrier protein (R12427, EC 2.3.1.181). Catalysed by lipoyl(octanoyl) transferase: lipB (Dda3937_02488).
2. [Lipoyl-carrier protein E2]-N6-octanoyl-L-lysine => Enzyme N6-(dihydrolipoyl)lysine. [Lipoyl-carrier protein E2]-N6-octanoyl-L-lysine + [Fe-S] cluster scaffold protein carrying a [4Fe-4S]2+ cluster + 2 S-Adenosyl-L-methionine + 2 Reduced [2Fe-2S] ferredoxin + 8 H+ <=> Enzyme N6-(dihydrolipoyl)lysine + [Fe-S] cluster scaffold protein + 2 Hydrogen sulfide + 4 Fe2+ + 2 L-Methionine + 2 5'-Deoxyadenosine + 2 Oxidized [2Fe-2S] ferredoxin (R12423, EC 2.8.1.8). Catalysed by lipoyl synthase: lipA (Dda3937_02489).
3. From the substrate of step 1: Octanoyl-[acp] => [Glycine cleavage system H]-N6-octanoyl-L-lysine. Octanoyl-[acp] + Glycine cleavage system H <=> [Glycine cleavage system H]-N6-octanoyl-L-lysine + Acyl-carrier protein (R12428, EC 2.3.1.181). Catalysed by lipoyl(octanoyl) transferase: lipB.
4. [Glycine cleavage system H]-N6-octanoyl-L-lysine => Dihydrolipoylprotein. [Glycine cleavage system H]-N6-octanoyl-L-lysine + [Fe-S] cluster scaffold protein carrying a [4Fe-4S]2+ cluster + 2 S-Adenosyl-L-methionine + 2 Reduced [2Fe-2S] ferredoxin + 8 H+ <=> Dihydrolipoylprotein + [Fe-S] cluster scaffold protein + 2 Hydrogen sulfide + 4 Fe2+ + 2 L-Methionine + 2 5'-Deoxyadenosine + 2 Oxidized [2Fe-2S] ferredoxin (R12424, EC 2.8.1.8). Catalysed by lipoyl synthase: lipA.

[Reaction sequence 17]
1. L-Glutamate => gamma-L-Glutamyl-L-cysteine. ATP + L-Glutamate + L-Cysteine <=> ADP + Orthophosphate + gamma-L-Glutamyl-L-cysteine (R00894, EC 6.3.2.2). Catalysed by glutamate---cysteine ligase: gshA (Dda3937_03940).
2. gamma-L-Glutamyl-L-cysteine => Glutathione. ATP + gamma-L-Glutamyl-L-cysteine + Glycine <=> ADP + Orthophosphate + Glutathione (R00497, EC 6.3.2.3). Catalysed by glutathione synthase: gshB (Dda3937_00424), Dda3937_03091.

[Reaction sequence 18]
1. Chorismate <=> 4-Hydroxybenzoate. 4-Hydroxybenzoate + Pyruvate <=> Chorismate (R01302, EC 4.1.3.40). Catalysed by chorismate lyase: ubiC (Dda3937_02722).
2. 4-Hydroxybenzoate + all-trans-Polyprenyl diphosphate => 4-Hydroxy-3-polyprenylbenzoate. all-trans-Polyprenyl diphosphate + 4-Hydroxybenzoate <=> 4-Hydroxy-3-polyprenylbenzoate + Diphosphate (R05000, EC 2.5.1.39). Catalysed by 4-hydroxybenzoate polyprenyltransferase: ubiA (Dda3937_02723).
3. 4-Hydroxy-3-polyprenylbenzoate => 2-Polyprenylphenol. 2-Polyprenylphenol + CO2 <=> 4-Hydroxy-3-polyprenylbenzoate (R04985, EC 4.1.1.98). Catalysed by flavin prenyltransferase: ubiX (Dda3937_00101).
4. 2-Polyprenylphenol => 2-Polyprenyl-6-hydroxyphenol. 2-Polyprenylphenol + NADPH + H+ + Oxygen <=> 2-Polyprenyl-6-hydroxyphenol + NADP+ + H2O (R08768, EC 1.14.13.240). Catalysed by 2-polyprenylphenol 6-hydroxylase: visC (Dda3937_02684).
5. 2-Polyprenyl-6-hydroxyphenol => 2-Polyprenyl-6-methoxyphenol. 2-Polyprenyl-6-hydroxyphenol + S-Adenosyl-L-methionine <=> 2-Polyprenyl-6-methoxyphenol + S-Adenosyl-L-homocysteine (R08769, EC 2.1.1.222). Catalysed by 2-polyprenyl-6-hydroxyphenyl methylase / 3-demethylubiquinone-9 3-methyltransferase: ubiG (Dda3937_01773).
6. 2-Polyprenyl-6-methoxyphenol => 2-Methoxy-6-all-trans-polyprenyl-1,4-benzoquinol. 2-Polyprenyl-6-methoxyphenol + Oxygen <=> 2-Methoxy-6-all-trans-polyprenyl-1,4-benzoquinol + H2O (R12658, EC 1.14.13.-). Catalysed by 2-octaprenyl-6-methoxyphenol hydroxylase: ubiH (Dda3937_02683).
7. 2-Methoxy-6-all-trans-polyprenyl-1,4-benzoquinol => 5-Methoxy-2-methyl-3-(all-trans-polyprenyl)benzene-1,4-diol. S-Adenosyl-L-methionine + 2-Methoxy-6-all-trans-polyprenyl-1,4-benzoquinol <=> S-Adenosyl-L-homocysteine + 5-Methoxy-2-methyl-3-(all-trans-polyprenyl)benzene-1,4-diol (R09737, EC 2.1.1.201). Catalysed by demethylmenaquinone methyltransferase / 2-methoxy-6-polyprenyl-1,4-benzoquinol methylase: ubiE.
8. 5-Methoxy-2-methyl-3-(all-trans-polyprenyl)benzene-1,4-diol => 3-Demethylubiquinol. 5-Methoxy-2-methyl-3-(all-trans-polyprenyl)benzene-1,4-diol + Reduced acceptor + Oxygen <=> 3-Demethylubiquinol + Acceptor + H2O (R12067, EC 1.14.99.60). Catalysed by 3-demethoxyubiquinol 3-hydroxylase: ubiF (Dda3937_02466).
9. 3-Demethylubiquinol => Ubiquinol. S-Adenosyl-L-methionine + 3-Demethylubiquinol <=> S-Adenosyl-L-homocysteine + Ubiquinol (R12657, EC 2.1.1.64). Catalysed by 2-polyprenyl-6-hydroxyphenyl methylase / 3-demethylubiquinone-9 3-methyltransferase: ubiG.

[Reaction sequence 19]
1. Chorismate <=> 4-Hydroxybenzoate. Reaction R01302 (ubiC), as in step 1 of reaction sequence 18.
2. 4-Hydroxybenzoate + all-trans-Polyprenyl diphosphate => 4-Hydroxy-3-polyprenylbenzoate. Reaction R05000 (ubiA), as in step 2 of reaction sequence 18.
3. 4-Hydroxy-3-polyprenylbenzoate => 2-Polyprenylphenol. Reaction R04985 (ubiX), as in step 3 of reaction sequence 18.
4. 2-Polyprenylphenol => 2-Polyprenyl-6-hydroxyphenol. 2-Polyprenylphenol + Prephenate + Acceptor <=> 2-Polyprenyl-6-hydroxyphenol + Phenylpyruvate + CO2 + Reduced acceptor (R13439, EC 1.97.1.15). Catalysed by 2-(all-trans-polyprenyl)phenol 6-hydroxylase (prephenate) UbiU: yhbU (Dda3937_02332); 2-(all-trans-polyprenyl)phenol 6-hydroxylase (prephenate) UbiV: yhbV (Dda3937_02333).
5. 2-Polyprenyl-6-hydroxyphenol => 2-Polyprenyl-6-methoxyphenol. Reaction R08769 (ubiG), as in step 5 of reaction sequence 18.
6. 2-Polyprenyl-6-methoxyphenol => 2-Methoxy-6-all-trans-polyprenyl-1,4-benzoquinol. 2-Polyprenyl-6-methoxyphenol + Prephenate + Acceptor <=> 2-Methoxy-6-all-trans-polyprenyl-1,4-benzoquinol + Phenylpyruvate + CO2 + Reduced acceptor (R13440, EC 1.97.1.15). Catalysed by 2-(all-trans-polyprenyl)phenol 6-hydroxylase (prephenate) UbiU: yhbU; 2-(all-trans-polyprenyl)phenol 6-hydroxylase (prephenate) UbiV: yhbV.
7. 2-Methoxy-6-all-trans-polyprenyl-1,4-benzoquinol => 5-Methoxy-2-methyl-3-(all-trans-polyprenyl)benzene-1,4-diol. Reaction R09737 (ubiE), as in step 7 of reaction sequence 18.
8. 5-Methoxy-2-methyl-3-(all-trans-polyprenyl)benzene-1,4-diol => 3-Demethylubiquinol. 5-Methoxy-2-methyl-3-(all-trans-polyprenyl)benzene-1,4-diol + Prephenate + Acceptor <=> 3-Demethylubiquinol + Phenylpyruvate + CO2 + Reduced acceptor (R13441, EC 1.97.1.15). Catalysed by 2-(all-trans-polyprenyl)phenol 6-hydroxylase (prephenate) UbiU: yhbU; 2-(all-trans-polyprenyl)phenol 6-hydroxylase (prephenate) UbiV: yhbV.
9. 3-Demethylubiquinol => Ubiquinol. Reaction R12657 (ubiG), as in step 9 of reaction sequence 18.

[Reaction sequence 20 (genes listed for only part of it)]
1. D-Erythrose 4-phosphate <=> 4-Phospho-D-erythronate. D-Erythrose 4-phosphate + NAD+ + H2O <=> 4-Phospho-D-erythronate + NADH + H+ (R01825, EC 1.2.1.72). Catalysed by D-erythrose 4-phosphate dehydrogenase: epd (Dda3937_00415).
2. 4-Phospho-D-erythronate <=> 2-Oxo-3-hydroxy-4-phosphobutanoate. 4-Phospho-D-erythronate + NAD+ <=> 2-Oxo-3-hydroxy-4-phosphobutanoate + NADH + H+ (R04210, EC 1.1.1.290). Catalysed by erythronate-4-phosphate dehydrogenase: pdxB (Dda3937_02107).
3. 2-Oxo-3-hydroxy-4-phosphobutanoate <=> O-Phospho-4-hydroxy-L-threonine. O-Phospho-4-hydroxy-L-threonine + 2-Oxoglutarate <=> 2-Oxo-3-hydroxy-4-phosphobutanoate + L-Glutamate (R05085, EC 2.6.1.52). Catalysed by phosphoserine aminotransferase: Dda3937_01041, serC (Dda3937_04327).
4. O-Phospho-4-hydroxy-L-threonine => 2-Amino-3-oxo-4-phosphonooxybutyrate. O-Phospho-4-hydroxy-L-threonine + NAD+ <=> 2-Amino-3-oxo-4-phosphonooxybutyrate + NADH + H+ (R05681, EC 1.1.1.262). Catalysed by 4-hydroxythreonine-4-phosphate dehydrogenase: pdxA (Dda3937_01380).
5. 2-Amino-3-oxo-4-phosphonooxybutyrate => 3-Amino-2-oxopropyl phosphate. 2-Amino-3-oxo-4-phosphonooxybutyrate <=> 3-Amino-2-oxopropyl phosphate + CO2 (R07406, EC 1.1.1.262). Catalysed by 4-hydroxythreonine-4-phosphate dehydrogenase: pdxA.
6. 3-Amino-2-oxopropyl phosphate => Pyridoxine phosphate. 3-Amino-2-oxopropyl phosphate + 1-Deoxy-D-xylulose 5-phosphate <=> Pyridoxine phosphate + Orthophosphate + 2 H2O (R05838, EC 2.6.99.2). Catalysed by pyridoxine 5-phosphate synthase: pdxJ (Dda3937_03853).
7. Pyridoxine phosphate => Pyridoxal phosphate. Reaction R00278. No gene is listed for this step.

[Reaction sequence 21 (genes listed for only part of it)]
1. Tetrahydrofolate => 5,10-Methylenetetrahydrofolate. 5,10-Methylenetetrahydrofolate + Glycine + H2O <=> Tetrahydrofolate + L-Serine (R00945, EC 2.1.2.1). Catalysed by glycine hydroxymethyltransferase: glyA (Dda3937_02384).
2. 5,10-Methylenetetrahydrofolate <=> 5,10-Methenyltetrahydrofolate. 5,10-Methylenetetrahydrofolate + NADP+ <=> 5,10-Methenyltetrahydrofolate + NADPH (R01220, EC 1.5.1.5). Catalysed by methylenetetrahydrofolate dehydrogenase (NADP+) / methenyltetrahydrofolate cyclohydrolase: folD (Dda3937_01676).
3. 5,10-Methenyltetrahydrofolate <=> 10-Formyltetrahydrofolate. 5,10-Methenyltetrahydrofolate + H2O <=> 10-Formyltetrahydrofolate + H+ (R01655, EC 3.5.4.9). Catalysed by methylenetetrahydrofolate dehydrogenase (NADP+) / methenyltetrahydrofolate cyclohydrolase: folD.
4. 10-Formyltetrahydrofolate => Tetrahydrofolate. Reaction R00943. No gene is listed for this step.

[Further reactions]
* Cob(II)yrinate a,c diamide => Adenosyl cobyrinate a,c diamide. 2 ATP + 2 Cob(II)yrinate a,c diamide + [Reduced NADPH---hemoprotein reductase] <=> 2 Triphosphate + 2 Adenosyl cobyrinate a,c diamide + [Oxidized NADPH---hemoprotein reductase] (R12184, EC 2.5.1.17). Catalysed by cob(I)alamin adenosyltransferase: btuR (Dda3937_00581).
* Coproporphyrin III => Fe-coproporphyrin III. Fe-coproporphyrin III + 2 H+ <=> Coproporphyrin III + Fe2+ (R11329, EC 4.99.1.9). Catalysed by protoporphyrin/coproporphyrin ferrochelatase: hemH.
* D-Fructose 6-phosphate => D-Mannose 6-phosphate. D-Mannose 6-phosphate <=> D-Fructose 6-phosphate (R00772, EC 5.3.1.8). Catalysed by mannose-6-phosphate isomerase: manA (Dda3937_04125).
* D-Glucose 1-phosphate => UDP-glucose. UTP + D-Glucose 1-phosphate <=> Diphosphate + UDP-glucose (R00289, EC 2.7.7.9). Catalysed by UTP--glucose-1-phosphate uridylyltransferase: galF (Dda3937_03270), galU (Dda3937_04059).
* UDP-glucose => UDP-glucuronate. UDP-glucose + H2O + 2 NAD+ <=> UDP-glucuronate + 2 NADH + 2 H+ (R00286, EC 1.1.1.22). Catalysed by UDPglucose 6-dehydrogenase: ugd (Dda3937_03269).
* Thiamin monophosphate => Thiamine. Thiamin monophosphate + H2O <=> Thiamine + Orthophosphate (R02135, EC 3.1.3.1). Catalysed by alkaline phosphatase: phoA.
* 8-Amino-7-(carboxyamino)nonanoate => Dethiobiotin. 8-Amino-7-(carboxyamino)nonanoate + ATP <=> Dethiobiotin + ADP + Orthophosphate (R12934, EC 6.3.3.3). Catalysed by dethiobiotin synthetase: bioD, ynfK.
* Chorismate => 4-Amino-4-deoxychorismate. Chorismate + L-Glutamine <=> 4-Amino-4-deoxychorismate + L-Glutamate (R01716, EC 2.6.1.85). Catalysed by para-aminobenzoate synthetase component II: pabA (Dda3937_00548); para-aminobenzoate synthetase component I: pabB (Dda3937_03719).
* 4-Amino-4-deoxychorismate => 4-Aminobenzoate. 4-Amino-4-deoxychorismate <=> 4-Aminobenzoate + Pyruvate (R05553, EC 4.1.3.38). Catalysed by 4-amino-4-deoxychorismate lyase: pabC (Dda3937_02247).
* Phylloquinone => Phylloquinol. Phylloquinone + NADH + H+ <=> Phylloquinol + NAD+ (R03816, EC 1.6.5.2). Catalysed by NAD(P)H dehydrogenase (quinone): Dda3937_03736; NAD(P)H dehydrogenase (quinone): ytfG (Dda3937_01648).
* Heme => Heme O. Heme + H2O + trans,trans-Farnesyl diphosphate <=> Heme O + Diphosphate (R07411, EC 2.5.1.141). Catalysed by heme o synthase: cyoE (Dda3937_01972).
* GTP => 7,8-Dihydroneopterin 3'-triphosphate. GTP + H2O <=> 7,8-Dihydroneopterin 3'-triphosphate + Formate (R00424, EC 3.5.4.16). Catalysed by GTP cyclohydrolase IA: folE.
* 7,8-Dihydroneopterin 3'-triphosphate => 6-Pyruvoyltetrahydropterin. 7,8-Dihydroneopterin 3'-triphosphate <=> 6-Pyruvoyltetrahydropterin + Triphosphate (R04286, EC 4.2.3.12). Catalysed by 6-pyruvoyltetrahydropterin/6-carboxytetrahydropterin synthase: ygcM (Dda3937_00205).
* 4-Methyl-5-(2-phosphooxyethyl)thiazole + 4-Amino-5-hydroxymethyl-2-methylpyrimidine diphosphate => Thiamin monophosphate. 4-Amino-5-hydroxymethyl-2-methylpyrimidine diphosphate + 4-Methyl-5-(2-phosphooxyethyl)thiazole <=> Diphosphate + Thiamin monophosphate (R03223, EC 2.5.1.3). Catalysed by thiamine-phosphate pyrophosphorylase: thiE.
* Menaquinone => Menaquinol. Menaquinone + H+ + NADH <=> Menaquinol + NAD+ (R02964, EC 1.6.5.2). Catalysed by NAD(P)H dehydrogenase (quinone): Dda3937_03736; NAD(P)H dehydrogenase (quinone): ytfG.
* NAD+ => NADP+. ATP + NAD+ <=> ADP + NADP+ (R00104, EC 2.7.1.23). Catalysed by NAD+ kinase: yfjB (Dda3937_02546).
* Dihydrofolate <=> Folate. Dihydrofolate + NAD+ <=> Folate + NADH + H+ (R02235, EC 1.5.1.3). Catalysed by dihydrofolate reductase: folA.
* Folate => Tetrahydrofolate. Tetrahydrofolate + 2 NAD+ <=> Folate + 2 NADH + 2 H+ (R00937, EC 1.5.1.3). Catalysed by dihydrofolate reductase: folA.
* Tetrahydrofolate <=> THF-L-glutamate. ATP + Tetrahydrofolate + L-Glutamate <=> ADP + Orthophosphate + THF-L-glutamate (R00942, EC 6.3.2.17). Catalysed by dihydrofolate synthase / folylpolyglutamate synthase: folC.
* Folate => Tetrahydrofolate. Tetrahydrofolate + 2 NADP+ <=> Folate + 2 NADPH + 2 H+ (R00940, EC 1.5.1.3). Catalysed by dihydrofolate reductase: folA.
* Dihydrofolate <=> Folate. Dihydrofolate + NADP+ <=> Folate + NADPH + H+ (R02236, EC 1.5.1.3). Catalysed by dihydrofolate reductase: folA.
* UDP-glucuronate <=> UDP-D-galacturonate (R01385, EC 5.1.3.6). Catalysed by UDP-glucuronate 4-epimerase: Dda3937_04708.
* 4-Amino-5-hydroxymethyl-2-methylpyrimidine => 4-Amino-2-methyl-5-(phosphooxymethyl)pyrimidine. ATP + 4-Amino-5-hydroxymethyl-2-methylpyrimidine <=> ADP + 4-Amino-2-methyl-5-(phosphooxymethyl)pyrimidine (R03471, EC 2.7.1.49). Catalysed by hydroxymethylpyrimidine/phosphomethylpyrimidine kinase: thiD.
* 5-(2-Hydroxyethyl)-4-methylthiazole => 4-Methyl-5-(2-phosphooxyethyl)thiazole. ATP + 5-(2-Hydroxyethyl)-4-methylthiazole <=> ADP + 4-Methyl-5-(2-phosphooxyethyl)thiazole (R04448, EC 2.7.1.50). Catalysed by hydroxyethylthiazole kinase: thiM (Dda3937_02806).
* Enzyme N6-(dihydrolipoyl)lysine <=> Enzyme N6-(lipoyl)lysine. Enzyme N6-(dihydrolipoyl)lysine + NAD+ <=> Enzyme N6-(lipoyl)lysine + NADH + H+ (R07618, EC 1.8.1.4). Catalysed by dihydrolipoyl dehydrogenase: lpd (Dda3937_03096).
* Pyridoxal <=> Pyridoxal phosphate. ATP + Pyridoxal <=> ADP + Pyridoxal phosphate (R00174, EC 2.7.1.35). Catalysed by pyridoxine kinase: pdxY (Dda3937_00091).
* L-Methionine => S-Adenosyl-L-methionine. Orthophosphate + Diphosphate + S-Adenosyl-L-methionine <=> ATP + L-Methionine + H2O (R00177, EC 2.5.1.6). Catalysed by S-adenosylmethionine synthetase: metK (Dda3937_00420).
* Nicotinamide => Nicotinate. Nicotinamide + H2O <=> Nicotinate + Ammonia (R01268, EC 3.5.1.19). Catalysed by nicotinamidase/pyrazinamidase: pncA (Dda3937_04576).
* Nicotinate => Nicotinate D-ribonucleotide. Nicotinate D-ribonucleotide + Diphosphate + ADP + Orthophosphate <=> Nicotinate + 5-Phospho-alpha-D-ribose 1-diphosphate + ATP + H2O + H+ (R01724, EC 6.3.4.21). Catalysed by nicotinate phosphoribosyltransferase: pncB (Dda3937_03507).
* Cob(I)alamin => Cobamide coenzyme. ATP + Cob(I)alamin <=> Triphosphate + Cobamide coenzyme (R01492, EC 2.5.1.17). Catalysed by cob(I)alamin adenosyltransferase: btuR.
* Pyridoxine <=> Pyridoxine phosphate. ATP + Pyridoxine <=> ADP + Pyridoxine phosphate (R01909, EC 2.7.1.35). Catalysed by pyridoxine kinase: pdxY.
* 3-(4-Hydroxyphenyl)pyruvate => Homogentisate. 3-(4-Hydroxyphenyl)pyruvate + Oxygen <=> Homogentisate + CO2 (R02521, EC 1.13.11.27). Catalysed by 4-hydroxyphenylpyruvate dioxygenase: Dda3937_01069.
* L-Cysteine => [Enzyme]-S-sulfanylcysteine. [Enzyme]-cysteine + L-Cysteine <=> [Enzyme]-S-sulfanylcysteine + L-Alanine (R07460, EC 2.8.1.7). Catalysed by cysteine desulfurase: nifS (Dda3937_02172), iscS (Dda3937_04379).
* Octanoic acid => [Lipoyl-carrier protein E2]-N6-octanoyl-L-lysine. ATP + Octanoic acid + Lipoyl-carrier protein E2 <=> [Lipoyl-carrier protein E2]-N6-octanoyl-L-lysine + AMP + Diphosphate (R12429, EC 6.3.1.20). Catalysed by lipoate---protein ligase: lplA (Dda3937_03650).
* 7,8-Dihydrobiopterin => Tetrahydrobiopterin. Tetrahydrobiopterin + NADP+ <=> 7,8-Dihydrobiopterin + NADPH + H+ (R11765, EC 1.5.1.3). Catalysed by dihydrofolate reductase: folA.
* THF-polyglutamate <=> THF-polyglutamate. ATP + THF-polyglutamate(n) + L-Glutamate <=> ADP + Orthophosphate + THF-polyglutamate(n+1) (R04241, EC 6.3.2.17). Catalysed by dihydrofolate synthase / folylpolyglutamate synthase: folC.

[Other genes on the map]
* yhbT (Dda3937_02331): predicted lipid carrier protein [K24843]

The pathway described above: Biosynthesis of cofactors - Dickeya dadantii 3937
KEGG pathway ddd01240

[Modules complete in this genome]
* Riboflavin biosynthesis, plants and bacteria, GTP => riboflavin/FMN/FAD (M00125)
* Tetrahydrofolate biosynthesis, GTP => THF (M00126)
* Thiamine biosynthesis, prokaryotes, AIR (+ DXP/tyrosine) => TMP/TPP (M00127)
* Adenine ribonucleotide biosynthesis, IMP => ADP,ATP (M00049)
* De novo pyrimidine biosynthesis, glutamine (+ PRPP) => UMP (M00051)
* Pyrimidine ribonucleotide biosynthesis, UMP => UDP/UTP,CDP/CTP (M00052)
* NAD biosynthesis, aspartate => quinolinate => NAD (M00115)
* Menaquinone biosynthesis, chorismate (+ polyprenyl-PP) => menaquinol (M00116)
* Glutathione biosynthesis, glutamate => glutathione (M00118)
* Pantothenate biosynthesis, valine/L-aspartate => pantothenate (M00119)
* Coenzyme A biosynthesis, pantothenate => CoA (M00120)
* Heme biosynthesis, plants and bacteria, glutamate => heme (M00121)
* Biotin biosynthesis, pimeloyl-ACP/CoA => biotin (M00123)
* Pimeloyl-ACP biosynthesis, BioC-BioH pathway, malonyl-ACP => pimeloyl-ACP (M00572)
* Siroheme biosynthesis, glutamyl-tRNA => siroheme (M00846)
* Lipoic acid biosynthesis, plants and bacteria, octanoyl-ACP => dihydrolipoyl-E2/H (M00881)
* Molybdenum cofactor biosynthesis, GTP => molybdenum cofactor (M00880)
